Pathway: Biosynthesis of secondary metabolites - Erythrobacter sp. THAF29 (part 3 of 3)
KEGG pathway erf01110
Organism: Erythrobacter sp. THAF29 (Prokaryotes > Bacteria > Alphaproteobacteria > Erythrobacter)
Projected from a reference pathway through KEGG orthologs, so not all of it need apply to this organism.

Further reactions
- 2-Polyprenyl-3-methyl-6-methoxy-1,4-benzoquinone <=> 2-Polyprenyl-3-methyl-5-hydroxy-6-methoxy-1,4-benzoquinone. 2-Polyprenyl-3-methyl-6-methoxy-1,4-benzoquinone + Reduced acceptor + Oxygen <=> 2-Polyprenyl-3-methyl-5-hydroxy-6-methoxy-1,4-benzoquinone + Acceptor + H2O (R08775, EC 1.14.13.-). Catalysed by 3-demethoxyubiquinol 3-hydroxylase: coq7.
- D-Fructose 1,6-bisphosphate <=> Glycerone phosphate + D-Glyceraldehyde 3-phosphate (R01068, EC 4.1.2.13). Catalysed by fructose-bisphosphate aldolase, class I: fda (FIU90_09250).
- D-Glyceraldehyde 3-phosphate <=> Glycerone phosphate (R01015, EC 5.3.1.1). Catalysed by triosephosphate isomerase (TIM): tpiA (FIU90_10480).
- D-Glyceraldehyde 3-phosphate <=> 3-Phospho-D-glyceroyl phosphate. D-Glyceraldehyde 3-phosphate + Orthophosphate + NAD+ <=> 3-Phospho-D-glyceroyl phosphate + NADH + H+ (R01061, EC 1.2.1.12). Catalysed by glyceraldehyde 3-phosphate dehydrogenase (phosphorylating): gap (FIU90_09230).
- D-Glyceraldehyde 3-phosphate + D-Fructose 6-phosphate <=> D-Erythrose 4-phosphate + D-Xylulose 5-phosphate. D-Fructose 6-phosphate + D-Glyceraldehyde 3-phosphate <=> D-Erythrose 4-phosphate + D-Xylulose 5-phosphate (R01067, EC 2.2.1.1). Catalysed by transketolase: tktA (FIU90_09225).
- D-Glyceraldehyde 3-phosphate + Sedoheptulose 7-phosphate <=> D-Xylulose 5-phosphate + D-Ribose 5-phosphate. Sedoheptulose 7-phosphate + D-Glyceraldehyde 3-phosphate <=> D-Ribose 5-phosphate + D-Xylulose 5-phosphate (R01641, EC 2.2.1.1). Catalysed by transketolase: tktA.
- D-Ribose 5-phosphate <=> 5-Phospho-alpha-D-ribose 1-diphosphate. ATP + D-Ribose 5-phosphate <=> AMP + 5-Phospho-alpha-D-ribose 1-diphosphate (R01049, EC 2.7.6.1). Catalysed by ribose-phosphate pyrophosphokinase: prs (FIU90_01370).
- D-Ribose 5-phosphate <=> D-Ribulose 5-phosphate (R01056, EC 5.3.1.6). Catalysed by ribose 5-phosphate isomerase B: ywlF (FIU90_09650).
- D-Glyceraldehyde 3-phosphate + Sedoheptulose 7-phosphate <=> D-Erythrose 4-phosphate + D-Fructose 6-phosphate. Sedoheptulose 7-phosphate + D-Glyceraldehyde 3-phosphate <=> D-Erythrose 4-phosphate + D-Fructose 6-phosphate (R08575, EC 2.2.1.2). Catalysed by transaldolase: tal (FIU90_12535).
- D-Fructose 6-phosphate <=> D-Fructose 1,6-bisphosphate. D-Fructose 1,6-bisphosphate + H2O <=> D-Fructose 6-phosphate + Orthophosphate (R00762, EC 3.1.3.11). Catalysed by fructose-1,6-bisphosphatase II / sedoheptulose-1,7-bisphosphatase: glpX (FIU90_01380).
- D-Fructose 6-phosphate <=> D-Fructose 1,6-bisphosphate. Diphosphate + D-Fructose 6-phosphate <=> Orthophosphate + D-Fructose 1,6-bisphosphate (R00764, EC 2.7.1.90). Catalysed by diphosphate-dependent phosphofructokinase: pfp (FIU90_10930).
- 2-Oxoadipate <=> Glutaryl-CoA. 2-Oxoadipate + CoA + NAD+ <=> Glutaryl-CoA + CO2 + NADH + H+ (R01933, EC 1.2.1.-). Catalysed by dihydrolipoyl dehydrogenase: lpd1, lpd2; 2-oxoglutarate dehydrogenase E2 component (dihydrolipoamide succinyltransferase): sucB.
- Glutaryl-CoA <=> Crotonoyl-CoA. Glutaryl-CoA + Electron-transferring flavoprotein <=> Crotonoyl-CoA + Reduced electron-transferring flavoprotein + CO2 (R02488, EC 1.3.8.6). Catalysed by glutaryl-CoA dehydrogenase: acdA5 (FIU90_13025).
- Indole <=> L-Tryptophan. L-Serine + Indole <=> L-Tryptophan + H2O (R00674, EC 4.2.1.20). Catalysed by tryptophan synthase alpha chain: trpA; tryptophan synthase beta chain: trpB.
- Agmatine <=> N-Carbamoylputrescine. Agmatine + H2O <=> N-Carbamoylputrescine + Ammonia (R01416, EC 3.5.3.12). Catalysed by agmatine deiminase: aguA (FIU90_03060).
- Agmatine <=> N1-[(S)-3-amino-3-carboxypropyl]agmatine. N1-[(S)-3-amino-3-carboxypropyl]agmatine + NADP+ + H2O <=> Agmatine + L-Aspartate 4-semialdehyde + NADPH + H+ (R13291, EC 1.5.1.55). Catalysed by carboxyaminopropylagmatine dehydrogenase: FIU90_08690.
- N1-[(S)-3-amino-3-carboxypropyl]agmatine <=> N1-(3-Aminopropyl)agmatine. N1-[(S)-3-amino-3-carboxypropyl]agmatine <=> N1-(3-Aminopropyl)agmatine + CO2 (R13284, EC 4.1.1.127). Catalysed by carboxyaminopropylagmatine decarboxylase: nspC (FIU90_08695).
- Propanoyl-CoA <=> (S)-Methylmalonyl-CoA. ATP + Propanoyl-CoA + HCO3- <=> ADP + Orthophosphate + (S)-Methylmalonyl-CoA (R01859, EC 6.4.1.3). Catalysed by propionyl-CoA carboxylase beta subunit: accD1 (FIU90_08830).
- Prephenate <=> 3-(4-Hydroxyphenyl)pyruvate. Prephenate + NAD+ <=> 3-(4-Hydroxyphenyl)pyruvate + CO2 + NADH + H+ (R01728, EC 1.3.1.12). Catalysed by cyclohexadieny/prephenate dehydrogenase: FIU90_04160.
- Isocitrate <=> Oxalosuccinate. Isocitrate + NADP+ <=> Oxalosuccinate + NADPH + H+ (R01899, EC 1.1.1.42). Catalysed by isocitrate dehydrogenase: icd (FIU90_11655).
- Oxalosuccinate <=> 2-Oxoglutarate. Oxalosuccinate <=> 2-Oxoglutarate + CO2 (R00268, EC 1.1.1.42). Catalysed by isocitrate dehydrogenase: icd.
- (S)-Malate <=> Fumarate. (S)-Malate <=> Fumarate + H2O (R01082, EC 4.2.1.2). Catalysed by fumarate hydratase, class II: fumC (FIU90_02435).
- alpha-D-Glucose 6-phosphate <=> beta-D-Glucose 6-phosphate (R02739, EC 5.3.1.9). Catalysed by glucose-6-phosphate isomerase: pgi (FIU90_08795).
- beta-D-Glucose 6-phosphate <=> D-Glucono-1,5-lactone 6-phosphate. beta-D-Glucose 6-phosphate + NADP+ <=> D-Glucono-1,5-lactone 6-phosphate + NADPH + H+ (R02736, EC 1.1.1.363, 1.1.1.49). Catalysed by glucose-6-phosphate 1-dehydrogenase: zwf (FIU90_05055).
- D-Glucono-1,5-lactone 6-phosphate <=> 6-Phospho-D-gluconate. D-Glucono-1,5-lactone 6-phosphate + H2O <=> 6-Phospho-D-gluconate (R02035, EC 3.1.1.31). Catalysed by 6-phosphogluconolactonase: pgl (FIU90_14840).
- beta-D-Glucose 6-phosphate <=> D-Glucono-1,5-lactone 6-phosphate. beta-D-Glucose 6-phosphate + NAD+ <=> D-Glucono-1,5-lactone 6-phosphate + NADH + H+ (R10907, EC 1.1.1.363). Catalysed by glucose-6-phosphate 1-dehydrogenase: zwf.
- alpha-D-Glucose 6-phosphate <=> beta-D-Fructose 6-phosphate (R02740, EC 5.3.1.9). Catalysed by glucose-6-phosphate isomerase: pgi.
- alpha-D-Glucose 6-phosphate <=> D-Fructose 6-phosphate (R13199, EC 5.3.1.9). Catalysed by glucose-6-phosphate isomerase: pgi.
- D-Glucose 6-phosphate <=> D-Glucose. ATP + D-Glucose <=> ADP + D-Glucose 6-phosphate (R00299, EC 2.7.1.2). Catalysed by glucokinase: glk (FIU90_05045).
- D-Glucose <=> D-Glucono-1,5-lactone. D-Glucose + Ubiquinone <=> D-Glucono-1,5-lactone + Ubiquinol (R06620, EC 1.1.5.2). Catalysed by quinoprotein glucose dehydrogenase: gcd (FIU90_05195).
- D-Glucose 6-phosphate <=> D-Fructose 6-phosphate (R00771, EC 5.3.1.9). Catalysed by glucose-6-phosphate isomerase: pgi.
- 1D-myo-Inositol 3-phosphate <=> myo-Inositol. 1D-myo-Inositol 3-phosphate + H2O <=> myo-Inositol + Orthophosphate (R01187, EC 3.1.3.25). Catalysed by myo-inositol-1(or 4)-monophosphatase: suhB1 (FIU90_01855), suhB3 (FIU90_09275).
- 1-Hydroxy-1,2-dihydrolycopene <=> 3,4-Dihydroanhydrorhodovibrin. 1-Hydroxy-1,2-dihydrolycopene + S-Adenosyl-L-methionine <=> 3,4-Dihydroanhydrorhodovibrin + S-Adenosyl-L-homocysteine (R07527, EC 2.1.1.210). Catalysed by demethylspheroidene O-methyltransferase: crtF.
- 3,4-Dihydroanhydrorhodovibrin <=> 3',4'-Dihydrorhodovibrin. 3,4-Dihydroanhydrorhodovibrin + H2O <=> 3',4'-Dihydrorhodovibrin (R07528, EC 4.2.1.131). Catalysed by carotenoid 1,2-hydratase: crtC.
- 3',4'-Dihydrorhodovibrin <=> 3,4,3',4'-Tetrahydrospirilloxanthin. 3',4'-Dihydrorhodovibrin + S-Adenosyl-L-methionine <=> 3,4,3',4'-Tetrahydrospirilloxanthin + S-Adenosyl-L-homocysteine (R07529, EC 2.1.1.210). Catalysed by demethylspheroidene O-methyltransferase: crtF.
- L-Homoserine <=> O-Succinyl-L-homoserine. Succinyl-CoA + L-Homoserine <=> CoA + O-Succinyl-L-homoserine (R01777, EC 2.3.1.46). Catalysed by homoserine O-acetyltransferase/O-succinyltransferase: metX (FIU90_04170).
- Succinate <=> Succinyl-CoA. ATP + Succinate + CoA <=> ADP + Orthophosphate + Succinyl-CoA (R00405, EC 6.2.1.5). Catalysed by succinyl-CoA synthetase alpha subunit: sucD (FIU90_11880); succinyl-CoA synthetase beta subunit: sucC (FIU90_01860).
- Succinate <=> Fumarate. Quinone + Succinate <=> Hydroquinone + Fumarate (R02164, EC 1.3.5.1). Catalysed by succinate dehydrogenase flavoprotein subunit: sdhA (FIU90_11100); succinate dehydrogenase iron-sulfur subunit: sdhB (FIU90_10765); succinate dehydrogenase cytochrome b subunit: FIU90_11110; succinate dehydrogenase membrane anchor subunit: sdhD (FIU90_11105).
- L-Threonine <=> Glycine. L-Threonine <=> Glycine + Acetaldehyde (R00751, EC 4.1.2.48). Catalysed by threonine aldolase: ltaE (FIU90_01545).
- L-Threonine <=> 2-Oxobutanoate. L-Threonine <=> 2-Oxobutanoate + Ammonia (R00996, EC 4.3.1.19). Catalysed by threonine dehydratase: tdcB1, tdcB2.
- Chlorobactene <=> Hydroxychlorobactene. Chlorobactene + H2O <=> Hydroxychlorobactene (R07543, EC 4.2.1.131). Catalysed by carotenoid 1,2-hydratase: crtC.
- (3R,2'S)-Myxol 2'-alpha-L-fucoside <=> (3S,2'S)-4-Ketomyxol 2'-alpha-L-fucoside. (3R,2'S)-Myxol 2'-alpha-L-fucoside + 2 Reduced acceptor + 2 Oxygen <=> (3S,2'S)-4-Ketomyxol 2'-alpha-L-fucoside + 2 Acceptor + 3 H2O (R07557, EC 1.14.99.64). Catalysed by beta-carotene/zeaxanthin 4-ketolase: FIU90_13605.
- Links Echinenone and 3'-Hydroxyechinenone. Echinenone + 2 Reduced ferredoxin + H+ + Oxygen <=> 3'-Hydroxyechinenone + 2 Oxidized ferredoxin + H2O (R07561, EC 1.14.15.24). Catalysed by beta-carotene 3-hydroxylase: FIU90_13600.
- Links 3'-Hydroxyechinenone and Phoenicoxanthin. 3'-Hydroxyechinenone + 2 Reduced acceptor + 2 Oxygen <=> Phoenicoxanthin + 2 Acceptor + 3 H2O (R07566, EC 1.14.99.64). Catalysed by beta-carotene/zeaxanthin 4-ketolase: FIU90_13605.
- Links 3'-Hydroxyechinenone and Adonixanthin. 3'-Hydroxyechinenone + 2 Reduced ferredoxin + H+ + Oxygen <=> Adonixanthin + 2 Oxidized ferredoxin + H2O (R07569, EC 1.14.15.24). Catalysed by beta-carotene 3-hydroxylase: FIU90_13600.
- Adonixanthin <=> Astaxanthin. Adonixanthin + 2 Reduced acceptor + 2 Oxygen <=> Astaxanthin + 2 Acceptor + 3 H2O (R07573, EC 1.14.99.64). Catalysed by beta-carotene/zeaxanthin 4-ketolase: FIU90_13605.
- Echinenone <=> 3-Hydroxyechinenone. Echinenone + 2 Reduced ferredoxin + H+ + Oxygen <=> 3-Hydroxyechinenone + 2 Oxidized ferredoxin + H2O (R07562, EC 1.14.15.24). Catalysed by beta-carotene 3-hydroxylase: FIU90_13600.
- 3-Hydroxyechinenone <=> Phoenicoxanthin. 3-Hydroxyechinenone + 2 Reduced acceptor + 2 Oxygen <=> Phoenicoxanthin + 2 Acceptor + 3 H2O (R07567, EC 1.14.99.63). Catalysed by beta-carotene/zeaxanthin 4-ketolase: FIU90_13605.
- 3-Hydroxyechinenone <=> Adonixanthin. 3-Hydroxyechinenone + 2 Reduced ferredoxin + H+ + Oxygen <=> Adonixanthin + 2 Oxidized ferredoxin + H2O (R07570, EC 1.14.15.24). Catalysed by beta-carotene 3-hydroxylase: FIU90_13600.
- Zeaxanthin <=> Adonixanthin. Zeaxanthin + 2 Reduced acceptor + 2 Oxygen <=> Adonixanthin + 2 Acceptor + 3 H2O (R07571, EC 1.14.99.64). Catalysed by beta-carotene/zeaxanthin 4-ketolase: FIU90_13605.
- Links beta-Cryptoxanthin and 3'-Hydroxyechinenone. beta-Cryptoxanthin + 2 Reduced acceptor + 2 Oxygen <=> 3'-Hydroxyechinenone + 2 Acceptor + 3 H2O (R07564, EC 1.14.99.63). Catalysed by beta-carotene/zeaxanthin 4-ketolase: FIU90_13605.
- beta-Cryptoxanthin <=> 3-Hydroxyechinenone. beta-Cryptoxanthin + 2 Reduced acceptor + 2 Oxygen <=> 3-Hydroxyechinenone + 2 Acceptor + 3 H2O (R07565, EC 1.14.99.64). Catalysed by beta-carotene/zeaxanthin 4-ketolase: FIU90_13605.
- Penicillin <=> Penicilloic acid. Penicillin + H2O <=> Penicilloic acid (R06363, EC 3.5.2.6). Catalysed by beta-lactamase class A: per1 (FIU90_00880), bla (FIU90_15310).
- Fe-coproporphyrin III <=> Coproporphyrin III. Fe-coproporphyrin III + 2 H+ <=> Coproporphyrin III + Fe2+ (R11329, EC 4.99.1.9). Catalysed by protoporphyrin/coproporphyrin ferrochelatase: hemH.
- Aminofructose 6-phosphate <=> Iminoerythrose 4-phosphate. Aminofructose 6-phosphate + D-Ribose 5-phosphate <=> Iminoerythrose 4-phosphate + Sedoheptulose 7-phosphate (R06590, EC 2.2.1.1). Catalysed by transketolase: tktA.
- AMP <=> ADP. ATP + AMP <=> 2 ADP (R00127, EC 2.7.4.3). Catalysed by adenylate kinase: adk (FIU90_11960).
- IMP <=> 1-(5'-Phosphoribosyl)-5-formamido-4-imidazolecarboxamide. IMP + H2O <=> 1-(5'-Phosphoribosyl)-5-formamido-4-imidazolecarboxamide (R01127, EC 3.5.4.10). Catalysed by phosphoribosylaminoimidazolecarboxamide formyltransferase / IMP cyclohydrolase: purH (FIU90_02870).
- IMP <=> Xanthosine 5'-phosphate. IMP + NAD+ + H2O <=> Xanthosine 5'-phosphate + NADH + H+ (R01130, EC 1.1.1.205). Catalysed by IMP dehydrogenase: guaB (FIU90_11040).
- Xanthosine 5'-phosphate <=> Xanthosine. Xanthosine 5'-phosphate + H2O <=> Xanthosine + Orthophosphate (R02719, EC 3.1.3.5). Catalysed by 5'/3'-nucleotidase: surE (FIU90_05085).
- L-Asparagine <=> L-Aspartate. L-Asparagine + H2O <=> L-Aspartate + Ammonia (R00485, EC 3.5.1.1). Catalysed by L-asparaginase: ansA (FIU90_06160); L-asparaginase / beta-aspartyl-peptidase: iaaA (FIU90_15325).
- Sulfate <=> Adenylyl sulfate. ATP + Sulfate <=> Diphosphate + Adenylyl sulfate (R00529, EC 2.7.7.4). Catalysed by bifunctional enzyme CysN/CysC: cysNC (FIU90_01485); sulfate adenylyltransferase subunit 2: cysD (FIU90_01480).
- L-Asparagine <=> L-Aspartate. ATP + L-Aspartate + L-Glutamine + H2O <=> AMP + Diphosphate + L-Asparagine + L-Glutamate (R00578, EC 6.3.5.4). Catalysed by asparagine synthase (glutamine-hydrolysing): asnB (FIU90_10785), asnO1 (FIU90_12110), asnO2 (FIU90_13070), asnO3 (FIU90_13235).
- Ethanol <=> Acetaldehyde. Ethanol + NAD+ <=> Acetaldehyde + NADH + H+ (R00754, EC 1.1.1.1). Catalysed by S-(hydroxymethyl)glutathione dehydrogenase / alcohol dehydrogenase: flhA2 (FIU90_04125), FIU90_14605.
- 5-Phosphoribosylamine <=> 5-Phospho-alpha-D-ribose 1-diphosphate. 5-Phosphoribosylamine + Diphosphate + L-Glutamate <=> L-Glutamine + 5-Phospho-alpha-D-ribose 1-diphosphate + H2O (R01072, EC 2.4.2.14). Catalysed by amidophosphoribosyltransferase: purF (FIU90_10980).
- L-Leucine <=> 4-Methyl-2-oxopentanoate. L-Leucine + H2O + NAD+ <=> 4-Methyl-2-oxopentanoate + Ammonia + NADH + H+ (R01088, EC 1.4.1.9). Catalysed by leucine dehydrogenase: ldh.
- L-Leucine <=> 4-Methyl-2-oxopentanoate. L-Leucine + 2-Oxoglutarate <=> 4-Methyl-2-oxopentanoate + L-Glutamate (R01090, EC 2.6.1.42). Catalysed by branched-chain amino acid aminotransferase: ilvE1, ilvE2.
- Butanoyl-CoA <=> Crotonoyl-CoA. Butanoyl-CoA + FAD <=> FADH2 + Crotonoyl-CoA (R01175, EC 1.3.8.7). Catalysed by acyl-CoA dehydrogenase: mmgC2 (FIU90_03870), FIU90_10425, mmgC7 (FIU90_13755), acrC3 (FIU90_14600).
- beta-D-Glucose <=> beta-D-Glucose 6-phosphate. ATP + beta-D-Glucose <=> ADP + beta-D-Glucose 6-phosphate (R01600, EC 2.7.1.2). Catalysed by glucokinase: glk.
- Apo-[acyl-carrier protein] <=> Acyl-carrier protein. CoA + Apo-[acyl-carrier protein] <=> Adenosine 3',5'-bisphosphate + Acyl-carrier protein (R01625, EC 2.7.8.7). Catalysed by holo-[acyl-carrier protein] synthase: acpS (FIU90_06830).
- alpha-D-Glucose <=> alpha-D-Glucose 6-phosphate. ATP + alpha-D-Glucose <=> ADP + alpha-D-Glucose 6-phosphate (R01786, EC 2.7.1.2). Catalysed by glucokinase: glk.
- N-Acetylornithine <=> N-Acetyl-L-glutamate 5-semialdehyde. N-Acetylornithine + 2-Oxoglutarate <=> N-Acetyl-L-glutamate 5-semialdehyde + L-Glutamate (R02283, EC 2.6.1.11). Catalysed by acetylornithine/N-succinyldiaminopimelate aminotransferase: argD (FIU90_01245).
- Prunasin <=> Mandelonitrile. Prunasin + H2O <=> Mandelonitrile + D-Glucose (R02558, EC 3.2.1.21). Catalysed by beta-glucosidase: bglX1, bglX2, bglX3.
- Long-chain alcohol <=> Wax ester. Long-chain acyl-CoA + Long-chain alcohol <=> CoA + Wax ester (R13459, EC 2.3.1.75). Catalysed by wax synthase / diacylglycerol O-acyltransferase: FIU90_06630.
- Prunasin <=> Amygdalin. Prunasin + D-Glucose <=> Amygdalin + H2O (R02985, EC 3.2.1.21). Catalysed by beta-glucosidase: bglX1, bglX2, bglX3.
- (S)-3-Hydroxybutanoyl-CoA <=> Crotonoyl-CoA. (S)-3-Hydroxybutanoyl-CoA <=> Crotonoyl-CoA + H2O (R03026, EC 4.2.1.150, 4.2.1.17). Catalysed by enoyl-CoA hydratase: echA6 (FIU90_14910); short-chain-enoyl-CoA hydratase: echA3 (FIU90_08105), echA4 (FIU90_08715).
- (S)-2-Methylbutanoyl-CoA <=> 2-Methylbut-2-enoyl-CoA. (S)-2-Methylbutanoyl-CoA + Acceptor <=> 2-Methylbut-2-enoyl-CoA + Reduced acceptor (R03172, EC 1.3.8.7). Catalysed by acyl-CoA dehydrogenase: mmgC2, FIU90_10425, mmgC7, acrC3.
- Links (S)-2-Methylbutanoyl-CoA and CoA. (S)-2-Methylbutanoyl-CoA + Enzyme N6-(dihydrolipoyl)lysine <=> CoA + [Dihydrolipoyllysine-residue (2-methylpropanoyl)transferase] S-(2-methylbutanoyl)dihydrolipoyllysine (R03174, EC 2.3.1.168). Catalysed by 2-oxoisovalerate dehydrogenase E2 component (dihydrolipoyl transacylase): bkdB (FIU90_09180).
- 5-Phosphoribosylamine <=> 5'-Phosphoribosylglycinamide. ATP + 5-Phosphoribosylamine + Glycine <=> ADP + Orthophosphate + 5'-Phosphoribosylglycinamide (R04144, EC 6.3.4.13). Catalysed by phosphoribosylamine---glycine ligase: purD (FIU90_02640).
- 5'-Phosphoribosylglycinamide <=> 5'-Phosphoribosyl-N-formylglycinamide. 10-Formyltetrahydrofolate + 5'-Phosphoribosylglycinamide <=> Tetrahydrofolate + 5'-Phosphoribosyl-N-formylglycinamide (R04325, EC 2.1.2.2). Catalysed by phosphoribosylglycinamide formyltransferase 1: purN (FIU90_12710).
- 5'-Phosphoribosyl-N-formylglycinamide <=> 2-(Formamido)-N1-(5'-phosphoribosyl)acetamidine. ATP + 5'-Phosphoribosyl-N-formylglycinamide + L-Glutamine + H2O <=> ADP + Orthophosphate + 2-(Formamido)-N1-(5'-phosphoribosyl)acetamidine + L-Glutamate (R04463, EC 6.3.5.3). Catalysed by phosphoribosylformylglycinamidine synthase subunit PurS: FIU90_06575; phosphoribosylformylglycinamidine synthase subunit PurQ / glutaminase: purQ; phosphoribosylformylglycinamidine synthase subunit PurL: purL (FIU90_09550).
- 2-(Formamido)-N1-(5'-phosphoribosyl)acetamidine <=> Aminoimidazole ribotide. ATP + 2-(Formamido)-N1-(5'-phosphoribosyl)acetamidine <=> ADP + Orthophosphate + Aminoimidazole ribotide (R04208, EC 6.3.3.1). Catalysed by phosphoribosylformylglycinamidine cyclo-ligase: purM (FIU90_12705).
- Aminoimidazole ribotide <=> 5-Carboxyamino-1-(5-phospho-D-ribosyl)imidazole. ATP + Aminoimidazole ribotide + HCO3- <=> ADP + Orthophosphate + 5-Carboxyamino-1-(5-phospho-D-ribosyl)imidazole (R07404, EC 6.3.4.18). Catalysed by 5-(carboxyamino)imidazole ribonucleotide synthase: purK (FIU90_01810).
- 5-Carboxyamino-1-(5-phospho-D-ribosyl)imidazole <=> 1-(5-Phospho-D-ribosyl)-5-amino-4-imidazolecarboxylate (R07405, EC 5.4.99.18). Catalysed by 5-(carboxyamino)imidazole ribonucleotide mutase: purE (FIU90_01805).
- 1-(5-Phospho-D-ribosyl)-5-amino-4-imidazolecarboxylate <=> 1-(5'-Phosphoribosyl)-5-amino-4-(N-succinocarboxamide)-imidazole. ATP + 1-(5-Phospho-D-ribosyl)-5-amino-4-imidazolecarboxylate + L-Aspartate <=> ADP + Orthophosphate + 1-(5'-Phosphoribosyl)-5-amino-4-(N-succinocarboxamide)-imidazole (R04591, EC 6.3.2.6). Catalysed by phosphoribosylaminoimidazole-succinocarboxamide synthase: purC (FIU90_06590).
- 1-(5'-Phosphoribosyl)-5-amino-4-(N-succinocarboxamide)-imidazole <=> 1-(5'-Phosphoribosyl)-5-amino-4-imidazolecarboxamide. 1-(5'-Phosphoribosyl)-5-amino-4-(N-succinocarboxamide)-imidazole <=> Fumarate + 1-(5'-Phosphoribosyl)-5-amino-4-imidazolecarboxamide (R04559, EC 4.3.2.2). Catalysed by adenylosuccinate lyase: purB (FIU90_11525).
- 1-(5'-Phosphoribosyl)-5-amino-4-imidazolecarboxamide <=> 1-(5'-Phosphoribosyl)-5-formamido-4-imidazolecarboxamide. 10-Formyltetrahydrofolate + 1-(5'-Phosphoribosyl)-5-amino-4-imidazolecarboxamide <=> Tetrahydrofolate + 1-(5'-Phosphoribosyl)-5-formamido-4-imidazolecarboxamide (R04560, EC 2.1.2.3). Catalysed by phosphoribosylaminoimidazolecarboxamide formyltransferase / IMP cyclohydrolase: purH.
- 5'-Phosphoribosylglycinamide <=> 5'-Phosphoribosyl-N-formylglycinamide. Formate + ATP + 5'-Phosphoribosylglycinamide <=> ADP + Orthophosphate + 5'-Phosphoribosyl-N-formylglycinamide (R06974, EC 6.3.1.21). Catalysed by phosphoribosylglycinamide formyltransferase 2: purT (FIU90_00580).
- (2S,3S)-3-Hydroxy-2-methylbutanoyl-CoA <=> 2-Methylbut-2-enoyl-CoA. (2S,3S)-3-Hydroxy-2-methylbutanoyl-CoA <=> 2-Methylbut-2-enoyl-CoA + H2O (R04204, EC 4.2.1.17). Catalysed by enoyl-CoA hydratase: echA6.
- 2-Octaprenyl-6-methoxy-1,4-benzoquinone <=> 2-Octaprenyl-3-methyl-6-methoxy-1,4-benzoquinone. 2-Octaprenyl-6-methoxy-1,4-benzoquinone + S-Adenosyl-L-methionine <=> 2-Octaprenyl-3-methyl-6-methoxy-1,4-benzoquinone + S-Adenosyl-L-homocysteine (R04990). Catalysed by demethylmenaquinone methyltransferase / 2-methoxy-6-polyprenyl-1,4-benzoquinol methylase: ubiE3.
- 2-Octaprenyl-3-methyl-5-hydroxy-6-methoxy-1,4-benzoquinone <=> Ubiquinone-8. 2-Octaprenyl-3-methyl-5-hydroxy-6-methoxy-1,4-benzoquinone + S-Adenosyl-L-methionine <=> Ubiquinone-8 + S-Adenosyl-L-homocysteine (R05614, EC 2.1.1.64). Catalysed by 2-polyprenyl-6-hydroxyphenyl methylase / 3-demethylubiquinone-9 3-methyltransferase: ubiG.
- Divinyl chlorophyllide a <=> Chlorophyllide. Divinyl chlorophyllide a + NADPH + H+ <=> Chlorophyllide + NADP+ (R06272, EC 1.3.1.75). Catalysed by divinyl chlorophyllide a 8-vinyl-reductase: FIU90_14995.
- Protochlorophyllide <=> Divinylprotochlorophyllide. Divinylprotochlorophyllide + NADPH + H+ <=> Protochlorophyllide + NADP+ (R06896, EC 1.3.1.75). Catalysed by divinyl chlorophyllide a 8-vinyl-reductase: FIU90_14995.
- Chlorophyllide <=> Protochlorophyllide. Chlorophyllide + Oxidized ferredoxin + 2 ADP + 2 Orthophosphate <=> Protochlorophyllide + Reduced ferredoxin + 2 ATP + 2 H2O (R06282, EC 1.3.7.7). Catalysed by light-independent protochlorophyllide reductase subunit L: bchL (FIU90_13920); light-independent protochlorophyllide reductase subunit N: chlN (FIU90_13905); light-independent protochlorophyllide reductase subunit B: chlB2 (FIU90_13910).
- Chlorophyllide <=> Chlorophyll a. Chlorophyllide + Phytyl diphosphate <=> Chlorophyll a + Diphosphate (R06284, EC 2.5.1.62). Catalysed by chlorophyll/bacteriochlorophyll a synthase: FIU90_13885.
- Chlorophyllide b <=> Chlorophyll b. Chlorophyllide b + Phytyl diphosphate <=> Chlorophyll b + Diphosphate (R09067, EC 2.5.1.62). Catalysed by chlorophyll/bacteriochlorophyll a synthase: FIU90_13885.
- Chlorophyllide <=> 3-Vinylbacteriochlorophyllide a. Chlorophyllide + 2 Reduced ferredoxin + ATP + H2O + 2 H+ <=> 3-Vinylbacteriochlorophyllide a + 2 Oxidized ferredoxin + ADP + Orthophosphate (R09053, EC 1.3.7.15). Catalysed by 3,8-divinyl chlorophyllide a/chlorophyllide a reductase subunit X: nifH1 (FIU90_13830); 3,8-divinyl chlorophyllide a/chlorophyllide a reductase subunit Y: FIU90_13835; 3,8-divinyl chlorophyllide a/chlorophyllide a reductase subunit Z: chlB1 (FIU90_13840).
- 3-Vinylbacteriochlorophyllide a <=> 3-Hydroxyethylbacteriochlorophyllide a. 3-Vinylbacteriochlorophyllide a + H2O <=> 3-Hydroxyethylbacteriochlorophyllide a (R09054, EC 4.2.1.165). Catalysed by 3-vinyl bacteriochlorophyllide hydratase: FIU90_13900.
- 3-Hydroxyethylbacteriochlorophyllide a <=> Bacteriochlorophyllide a. 3-Hydroxyethylbacteriochlorophyllide a + NAD+ <=> Bacteriochlorophyllide a + NADH + H+ (R09055, EC 1.1.1.396). Catalysed by bacteriochlorophyllide a dehydrogenase: yjjN (FIU90_13825).
- Bacteriochlorophyllide a <=> Geranylgeranyl bacteriochlorophyllide a. Geranylgeranyl diphosphate + Bacteriochlorophyllide a <=> Geranylgeranyl bacteriochlorophyllide a + Diphosphate (R11514, EC 2.5.1.133). Catalysed by chlorophyll/bacteriochlorophyll a synthase: FIU90_13885.
- Chlorophyllide <=> 3-Hydroxyethylchlorophyllide a. Chlorophyllide + H2O <=> 3-Hydroxyethylchlorophyllide a (R09059, EC 4.2.1.165). Catalysed by 3-vinyl bacteriochlorophyllide hydratase: FIU90_13900.
- 3-Hydroxyethylchlorophyllide a <=> 3-Hydroxyethylbacteriochlorophyllide a. 3-Hydroxyethylchlorophyllide a + 2 Reduced ferredoxin + ATP + H2O + 2 H+ <=> 3-Hydroxyethylbacteriochlorophyllide a + 2 Oxidized ferredoxin + ADP + Orthophosphate (R09060, EC 1.3.7.15). Catalysed by 3,8-divinyl chlorophyllide a/chlorophyllide a reductase subunit X: nifH1; 3,8-divinyl chlorophyllide a/chlorophyllide a reductase subunit Y: FIU90_13835; 3,8-divinyl chlorophyllide a/chlorophyllide a reductase subunit Z: chlB1.
- dTDP-6-deoxy-beta-L-talose <=> dTDP-L-rhamnose (R10279, EC 5.1.3.25). Catalysed by dTDP-L-rhamnose 4-epimerase: wbiB (FIU90_14220).
- Bacteriochlorophyll a <=> Geranylgeranyl bacteriochlorophyllide a. Bacteriochlorophyll a + 3 NADP+ <=> Geranylgeranyl bacteriochlorophyllide a + 3 NADPH + 3 H+ (R11226, EC 1.3.1.111). Catalysed by geranylgeranyl diphosphate/geranylgeranyl-bacteriochlorophyllide a reductase: FIU90_13875.
- UDP-glucose <=> D-Glucose 1-phosphate. UTP + D-Glucose 1-phosphate <=> Diphosphate + UDP-glucose (R00289, EC 2.7.7.9). Catalysed by UTP--glucose-1-phosphate uridylyltransferase: gtaB (FIU90_03110).
- UDP-glucose <=> Amylose. UDP-glucose + Amylose <=> UDP + Amylose (R00292, EC 2.4.1.11). Catalysed by glycogen synthase: FIU90_03220.
- Sucrose <=> D-Fructose. Sucrose + H2O <=> D-Fructose + D-Glucose (R00801, EC 3.2.1.20). Catalysed by alpha-glucosidase: malL (FIU90_07240), FIU90_07260.
- UDP-glucose <=> alpha,alpha'-Trehalose 6-phosphate. UDP-glucose + alpha-D-Glucose 6-phosphate <=> UDP + alpha,alpha'-Trehalose 6-phosphate (R02737, EC 2.4.1.15). Catalysed by trehalose 6-phosphate synthase: otsA (FIU90_08655).
- alpha,alpha'-Trehalose 6-phosphate <=> alpha,alpha-Trehalose. alpha,alpha'-Trehalose 6-phosphate + H2O <=> alpha,alpha-Trehalose + Orthophosphate (R02778, EC 3.1.3.12). Catalysed by trehalose 6-phosphate phosphatase: otsB (FIU90_08645).
- (S)-3-Methyl-2-oxopentanoic acid + Enzyme N6-(lipoyl)lysine <=> [Dihydrolipoyllysine-residue (2-methylpropanoyl)transferase] S-(2-methylbutanoyl)dihydrolipoyllysine + CO2 (R04225, EC 1.2.4.4). Catalysed by 2-oxoisovalerate dehydrogenase E1 component subunit alpha: bkdA1 (FIU90_09170); 2-oxoisovalerate dehydrogenase E1 component subunit beta: bkdA2 (FIU90_09175).
- Prephytoene diphosphate <=> all-trans-Phytoene + Diphosphate (R07270, EC 2.5.1.32). Catalysed by 15-cis-phytoene synthase: crtB.
- Enzyme N6-(dihydrolipoyl)lysine + NAD+ <=> Enzyme N6-(lipoyl)lysine + NADH + H+ (R07618, EC 1.8.1.4). Catalysed by dihydrolipoyl dehydrogenase: lpd1, lpd2.

Other genes on the map
- ppdK (FIU90_09925): Pyruvate, phosphate dikinase [K01006; EC 2.7.9.1]
- plsX (FIU90_12470): Phosphate acyltransferase [K03621; EC 2.3.1.274]
- FIU90_04280: N-carbamoyl-D-amino acid hydrolase [K12251; EC 3.5.1.53]

Modules complete in this genome
- Valine/isoleucine biosynthesis, pyruvate => valine / 2-oxobutanoate => isoleucine (M00019)
- Cysteine biosynthesis, serine => cysteine (M00021)
- Shikimate pathway, phosphoenolpyruvate + erythrose-4P => chorismate (M00022)
- Tryptophan biosynthesis, chorismate => tryptophan (M00023)
- Phenylalanine biosynthesis, chorismate => phenylpyruvate => phenylalanine (M00024)
- Histidine biosynthesis, PRPP => histidine (M00026)
- Tyrosine biosynthesis, chorismate => arogenate => tyrosine (M00040)
- Glyoxylate cycle (M00012)
- Threonine biosynthesis, aspartate => homoserine => threonine (M00018)
- Lycopene biosynthesis, geranylgeranyl-PP => lycopene (M00097)
- Leucine biosynthesis, 2-oxoisovalerate => 2-oxoisocaproate (M00432)
- dTDP-L-Rha biosynthesis, Glc-1P => dTDP-L-Rha (M00793)
- Spirilloxanthin biosynthesis, bacteria, lycopene => spirilloxanthin (M01039)
- Astaxanthin biosynthesis, beta-carotene => astaxanthin (M01044)
- Zeaxanthin biosynthesis, lycopene => beta-carotene => zeaxanthin (M01045)
